One subsystem of AGORA2 Enterococcus faecalis B2685, a genome-scale metabolic model of Enterococcus faecalis B2685, version 2.01: 174 reactions and 180 genes (part 2 of 2).

81. Glycyl-L-phenylalanine transport via ABC system
   ATP [cytosol] + Glycylphenylalanine [extracellular space] + Water [cytosol] => ADP [cytosol] + Glycylphenylalanine [cytosol] + proton [cytosol] + hydrogenphosphate [cytosol]
   Genes: (SOI_RS19650 or SOI_RS09095) or (SOI_RS09085 or SOI_RS19640) or (SOI_RS09090 or SOI_RS19655) or (SOI_RS12115 or SOI_RS08615 or SOI_RS13425 or SOI_RS09920 or SOI_RS09070 or SOI_RS04505 or SOI_RS19325 or SOI_RS19520 or SOI_RS0103405 or SOI_RS19635 or SOI_RS05285 or SOI_RS17430)

82. Glycyl-L-proline transport via ABC system
   ATP [cytosol] + Glycylproline [extracellular space] + Water [cytosol] => ADP [cytosol] + Glycylproline [cytosol] + proton [cytosol] + hydrogenphosphate [cytosol]
   Genes: (SOI_RS09095 or SOI_RS19650) or (SOI_RS19640 or SOI_RS09085) or (SOI_RS09090 or SOI_RS19655) or (SOI_RS09920 or SOI_RS09070 or SOI_RS13425 or SOI_RS12115 or SOI_RS08615 or SOI_RS19325 or SOI_RS04505 or SOI_RS05285 or SOI_RS19635 or SOI_RS0103405 or SOI_RS19520 or SOI_RS17430)

83. Glycyl-L-tyrosine transport via ABC system
   ATP [cytosol] + Glycyl-L-tyrosine [extracellular space] + Water [cytosol] => ADP [cytosol] + Glycyl-L-tyrosine [cytosol] + proton [cytosol] + hydrogenphosphate [cytosol]
   Genes: (SOI_RS19650 or SOI_RS09095) or (SOI_RS09085 or SOI_RS19640) or (SOI_RS09090 or SOI_RS19655) or (SOI_RS13425 or SOI_RS09920 or SOI_RS09070 or SOI_RS12115 or SOI_RS08615 or SOI_RS19325 or SOI_RS04505 or SOI_RS19635 or SOI_RS05285 or SOI_RS19520 or SOI_RS0103405 or SOI_RS17430)

84. Glycine Reversible Transport via Proton Symport
   Glycine [extracellular space] + proton [extracellular space] <=> Glycine [cytosol] + proton [cytosol]
   Genes: 1157388.3.1057_7.peg

85. guanine transport in via proton symport
   Guanine [extracellular space] + proton [extracellular space] => Guanine [cytosol] + proton [cytosol]

86. H2O Transport via Diffusion
   Water [extracellular space] <=> Water [cytosol]

87. Heme transport via ABC system, EC 3.6.3.41
   ATP [cytosol] + Water [cytosol] + Protoheme [extracellular space] => ADP [cytosol] + proton [cytosol] + Protoheme [cytosol] + hydrogenphosphate [cytosol]

88. Mercury (Hg+2) ABC transporter
   ATP [cytosol] + Water [cytosol] + Hg2+ [cytosol] => ADP [cytosol] + proton [cytosol] + Hg2+ [extracellular space] + hydrogenphosphate [cytosol]
   Genes: SOI_RS08390 or SOI_RS11570 or SOI_RS16970 or SOI_RS08915

89. L-histidine reversible transport via proton symport
   proton [extracellular space] + L-histidine [extracellular space] <=> proton [cytosol] + L-histidine [cytosol]

90. Hydroxymethylpyrimidine transport via ABC
   4-Amino-5-hydroxymethyl-2-methylpyrimidine [extracellular space] + ATP [cytosol] + Water [cytosol] => 4-Amino-5-hydroxymethyl-2-methylpyrimidine [cytosol] + ADP [cytosol] + proton [cytosol] + hydrogenphosphate [cytosol]
   Genes: 1157388.3.1881.peg

91. Hypoxanthine Transport
   Hypoxanthine [extracellular space] <=> Hypoxanthine [cytosol]
   Genes: SOI_RS09730 or SOI_RS18800

92. L-isoleucine reversible transport via proton symport
   proton [extracellular space] + L-isoleucine [extracellular space] <=> proton [cytosol] + L-isoleucine [cytosol]
   Genes: SOI_RS05145

93. Lactulose transport via proton symport
   proton [extracellular space] + Lactulose [extracellular space] <=> proton [cytosol] + Lactulose [cytosol]

94. lactose transport via ABC system (import)
   ATP [cytosol] + Water [cytosol] + Lactose [extracellular space] => ADP [cytosol] + proton [cytosol] + Lactose [cytosol] + hydrogenphosphate [cytosol]

95. L-leucine reversible transport via proton symport
   proton [extracellular space] + L-leucine [extracellular space] <=> proton [cytosol] + L-leucine [cytosol]
   Genes: SOI_RS05145

96. L-lysine reversible transport via proton symport
   proton [extracellular space] + L-lysine [extracellular space] <=> proton [cytosol] + L-lysine [cytosol]
   Genes: 1157388.3.237_25.peg

97. L-Lactate Reversible Transport via Proton Symport
   proton [extracellular space] + L-lactate [extracellular space] <=> proton [cytosol] + L-lactate [cytosol]

98. maltohexaose transport via ABC system
   ATP [cytosol] + Water [cytosol] + Maltohexaose [extracellular space] => ADP [cytosol] + proton [cytosol] + Maltohexaose [cytosol] + hydrogenphosphate [cytosol]
   Genes: SOI_RS11300 or SOI_RS11295 or SOI_RS11305

99. Maltotriose transport via ABC system, EC 3.6.3
   ATP [cytosol] + Water [cytosol] + maltotriose [extracellular space] => ADP [cytosol] + proton [cytosol] + maltotriose [cytosol] + hydrogenphosphate [cytosol]
   Genes: SOI_RS11300 and unknown gene and SOI_RS11295 and SOI_RS11305

100. maltose transport via ABC system, EC 3.6.3.19
   ATP [cytosol] + Water [cytosol] + Maltose [extracellular space] => ADP [cytosol] + proton [cytosol] + Maltose [cytosol] + hydrogenphosphate [cytosol]
   Genes: (SOI_RS15495 and SOI_RS15490 and SOI_RS15485) or SOI_RS09225 or (SOI_RS11295 and SOI_RS11300 and SOI_RS11305)

101. maltose transport via PEP:Pyr PTS
   Maltose [extracellular space] + Phosphoenolpyruvate [cytosol] => Maltose 6-phosphate [cytosol] + Pyruvate [cytosol]
   Genes: unknown gene and (SOI_RS04340 or SOI_RS09320) and SOI_RS08165 and (SOI_RS09320 or SOI_RS04340)

102. L-malate reversible transport via proton symport
   proton [extracellular space] + L-malate [extracellular space] <=> proton [cytosol] + L-malate [cytosol]

103. mannose transport via ABC transporter
   ATP [cytosol] + Water [cytosol] + D-Mannose [extracellular space] => ADP [cytosol] + proton [cytosol] + D-Mannose [cytosol] + hydrogenphosphate [cytosol]

104. D-mannose transport via PEP:Pyr PTS
   D-Mannose [extracellular space] + Phosphoenolpyruvate [cytosol] => D-Mannose 6-phosphate [cytosol] + Pyruvate [cytosol]
   Genes: (SOI_RS14170 or SOI_RS19270 or SOI_RS20125 or SOI_RS04315) or ((SOI_RS04310 or SOI_RS19275 or SOI_RS14175 or SOI_RS20120) and (SOI_RS19280 or SOI_RS20870 or SOI_RS14180 or SOI_RS04300 or SOI_RS06445 or SOI_RS04305) and SOI_RS08165 and unknown gene and (SOI_RS04305 or SOI_RS14185 or SOI_RS19290))

105. L-methionyl-L-alanine transport via ABC system
   ATP [cytosol] + Water [cytosol] + L-methionyl-L-alanine [extracellular space] => ADP [cytosol] + proton [cytosol] + L-methionyl-L-alanine [cytosol] + hydrogenphosphate [cytosol]
   Genes: (SOI_RS19650 or SOI_RS09095) or (SOI_RS19640 or SOI_RS09085) or (SOI_RS09090 or SOI_RS19655) or (SOI_RS05285 or SOI_RS19635 or SOI_RS0103405 or SOI_RS19520 or SOI_RS17430 or SOI_RS09920 or SOI_RS09070 or SOI_RS13425 or SOI_RS12115 or SOI_RS08615 or SOI_RS19325 or SOI_RS04505)

106. D-methionine transport via ABC system
   ATP [cytosol] + Water [cytosol] + D-Methionine [extracellular space] => ADP [cytosol] + proton [cytosol] + D-Methionine [cytosol] + hydrogenphosphate [cytosol]
   Genes: unknown gene and (SOI_RS14795 or SOI_RS16545) and (SOI_RS14790 or SOI_RS20050 or SOI_RS16540)

107. L-methionine S-oxide transport via ABC system
   ATP [cytosol] + Water [cytosol] + L-Methionine Sulfoxide [extracellular space] => ADP [cytosol] + proton [cytosol] + L-Methionine Sulfoxide [cytosol] + hydrogenphosphate [cytosol]
   Genes: (SOI_RS16540 or SOI_RS20050 or SOI_RS14790) and (SOI_RS16545 or SOI_RS14795) and unknown gene

108. L-methionine R-oxide transport via ABC system
   ATP [cytosol] + Water [cytosol] + L-methionine-R-sulfoxide [extracellular space] => ADP [cytosol] + proton [cytosol] + L-methionine-R-sulfoxide [cytosol] + hydrogenphosphate [cytosol]
   Genes: unknown gene and (SOI_RS20050 or SOI_RS14790 or SOI_RS16540) and (SOI_RS14795 or SOI_RS16545)

109. L-methionine transport via ABC system
   ATP [cytosol] + Water [cytosol] + L-methionine [extracellular space] => ADP [cytosol] + proton [cytosol] + L-methionine [cytosol] + hydrogenphosphate [cytosol]
   Genes: 1157388.3.2057_28.peg or 1157388.3.2059_26.peg or 1157388.3.3020_23.peg

110. Menaquinone Secretion/ Uptake (Menaquinone 8)
   Menaquinone 8 [cytosol] <=> Menaquinone 8 [extracellular space]

111. mannitol transport via PEP:Pyr PTS
   D-Mannitol [extracellular space] + Phosphoenolpyruvate [cytosol] => D-Mannitol 1-phosphate [cytosol] + Pyruvate [cytosol]
   Genes: (SOI_RS06210 or SOI_RS06225) and (SOI_RS06220 or SOI_RS06200) and SOI_RS08165 and (SOI_RS06220 or SOI_RS06200) and unknown gene

112. manganese transport via ABC system, EC 3.6.3.35
   ATP [cytosol] + Water [cytosol] + Mn2+ [extracellular space] => ADP [cytosol] + proton [cytosol] + Mn2+ [cytosol] + hydrogenphosphate [cytosol]
   Genes: unknown gene and (SOI_RS14760 or SOI_RS07505) and (SOI_RS14770 or SOI_RS07515) and (SOI_RS14765 or SOI_RS07510)

113. manganese transport in via proton symport
   proton [extracellular space] + Mn2+ [extracellular space] => proton [cytosol] + Mn2+ [cytosol]
   Genes: SOI_RS09905 or SOI_RS13935

114. Menaquinone 7 secretion
   Menaquinone 7 [cytosol] => Menaquinone 7 [extracellular space]

115. Transport of Thf, Extracellular
   5-Methyltetrahydrofolate [cytosol] => 5-Methyltetrahydrofolate [extracellular space]

116. Nicotinic acid transport in via ABC transporter
   ATP [cytosol] + Water [cytosol] + Nicotinate [extracellular space] => ADP [cytosol] + proton [cytosol] + Nicotinate [cytosol] + hydrogenphosphate [cytosol]
   Genes: 1157388.3.898.peg

117. Sodium Proton Antiporter (H:Na Is 1:1)
   proton [extracellular space] + Sodium [cytosol] <=> proton [cytosol] + Sodium [extracellular space]
   Genes: (SOI_RS12400 or SOI_RS05670) or ((SOI_RS12400 or SOI_RS05670) and unknown gene)

118. Transport of Ammonium ion, EC 3.2.1.18
   Ammonium [extracellular space] <=> Ammonium [cytosol]

119. NMN permease
   NMN [extracellular space] => NMN [cytosol]
   Genes: 1157388.3.711_8.peg

120. O2 transport in via diffusion
   O2 [extracellular space] => O2 [cytosol]

121. Lead (Pb+2) ABC transporter
   ATP [cytosol] + Water [cytosol] + Lead [cytosol] => ADP [cytosol] + proton [cytosol] + Lead [extracellular space] + hydrogenphosphate [cytosol]
   Genes: SOI_RS08390 or SOI_RS11570 or SOI_RS16970 or SOI_RS08915

122. phosphate transport via ABC system, EC 3.6.3.27
   ATP [cytosol] + Water [cytosol] + hydrogenphosphate [extracellular space] => ADP [cytosol] + proton [cytosol] + 2 hydrogenphosphate [cytosol]
   Genes: SOI_RS13270 and SOI_RS13265 and (SOI_RS13255 or SOI_RS13260) and (SOI_RS13015 or SOI_RS13275)

123. Transport of Orthophosphate, EC 3.2.1.18
   proton [extracellular space] + hydrogenphosphate [extracellular space] <=> proton [cytosol] + hydrogenphosphate [cytosol]
   Genes: SOI_RS16285

124. Pantothenate transport via ECF transporter
   ATP [cytosol] + Water [cytosol] + (R)-Pantothenate [extracellular space] => ADP [cytosol] + proton [cytosol] + hydrogenphosphate [cytosol] + (R)-Pantothenate [cytosol]

125. Diphosphate export via proton symport
   proton [cytosol] + Diphosphate [cytosol] => proton [extracellular space] + Diphosphate [extracellular space]
   Genes: SOI_RS16285

126. L-proline transport via ABC system
   ATP [cytosol] + Water [cytosol] + L-proline [extracellular space] => ADP [cytosol] + proton [cytosol] + hydrogenphosphate [cytosol] + L-proline [cytosol]
   Genes: SOI_RS07985 or SOI_RS07990

127. Putrescine-ABC transport, EC 3.6.3.31
   ATP [cytosol] + Water [cytosol] + Putrescine [extracellular space] => ADP [cytosol] + proton [cytosol] + hydrogenphosphate [cytosol] + Putrescine [cytosol]
   Genes: unknown gene and (SOI_RS10685 or SOI_RS17095) and unknown gene and (SOI_RS17090 or SOI_RS10675) and (SOI_RS10680 or SOI_RS17085) and unknown gene and (SOI_RS17080 or SOI_RS10690)

128. Pyridoxamine transport via ECF transporter
   ATP [cytosol] + Water [cytosol] + Pyridoxamine [extracellular space] => ADP [cytosol] + proton [cytosol] + hydrogenphosphate [cytosol] + Pyridoxamine [cytosol]

129. Pyridoxine transport via ECF transporter
   ATP [cytosol] + Water [cytosol] + Pyridoxine [extracellular space] => ADP [cytosol] + proton [cytosol] + hydrogenphosphate [cytosol] + Pyridoxine [cytosol]

130. Pyridoxal transport via ECF transporter
   ATP [cytosol] + Water [cytosol] + Pyridoxal [extracellular space] => ADP [cytosol] + proton [cytosol] + hydrogenphosphate [cytosol] + Pyridoxal [cytosol]

131. Ubiquinone-8 uptake via ABC transporter
   ATP [cytosol] + Water [cytosol] + Ubiquinone-8 [extracellular space] => ADP [cytosol] + proton [cytosol] + hydrogenphosphate [cytosol] + Ubiquinone-8 [cytosol]

132. beta-glucuronidase reaction product export R406
   R406 [cytosol] => R406 [extracellular space]

133. R788 (Fostamatinib) transport in via proton symport
   proton [extracellular space] + R788 (Fostamatinib) [extracellular space] => proton [cytosol] + R788 (Fostamatinib) [cytosol]

134. riboflavin transport in via proton symport
   proton [extracellular space] + Riboflavin [extracellular space] => proton [cytosol] + Riboflavin [cytosol]
   Genes: SOI_RS12240

135. Postulated Transport Reaction
   Riboflavin [extracellular space] <=> Riboflavin [cytosol]
   Genes: 1157388.3.1316.peg

136. salicin transport via PEP:Pyr PTS
   Phosphoenolpyruvate [cytosol] + Salicin [extracellular space] => Pyruvate [cytosol] + Salicin 6-phosphate [cytosol]
   Genes: (SOI_RS12555 or SOI_RS16850 or SOI_RS05550) and (SOI_RS16850 or SOI_RS12555 or SOI_RS05550) and SOI_RS08165 and unknown gene and (SOI_RS12555 or SOI_RS16850 or SOI_RS05550)

137. D sorbitol transport via PEPPyr PTS
   Phosphoenolpyruvate [cytosol] + D-glucitol [extracellular space] => Pyruvate [cytosol] + D-Sorbitol 6-phosphate [cytosol]
   Genes: SOI_RS04075 and SOI_RS08165 and SOI_RS04070 and SOI_RS04065 and unknown gene

138. L-serine reversible transport via proton symport
   proton [extracellular space] + L-serine [extracellular space] <=> proton [cytosol] + L-serine [cytosol]

139. sulfate transport in via proton symport
   proton [extracellular space] + sulfate [extracellular space] <=> proton [cytosol] + sulfate [cytosol]
   Genes: SOI_RS19145 or SOI_RS09140

140. spermidine transport via ABC system, EC 3.6.3.31
   ATP [cytosol] + Water [cytosol] + Spermidine [extracellular space] => ADP [cytosol] + proton [cytosol] + hydrogenphosphate [cytosol] + Spermidine [cytosol]
   Genes: unknown genes and (SOI_RS17095 or SOI_RS10685) and (SOI_RS10690 or SOI_RS17080) and unknown gene and (SOI_RS10680 or SOI_RS17085) and (SOI_RS10675 or SOI_RS17090)

141. succinate transport via proton symport
   proton [extracellular space] + Succinate [extracellular space] <=> proton [cytosol] + Succinate [cytosol]

142. sucrose transport via PEP:Pyr PTS, EC 2.7.1.69
   Phosphoenolpyruvate [cytosol] + Sucrose [extracellular space] => Pyruvate [cytosol] + Sucrose 6-phosphate [cytosol]
   Genes: unknown gene and (SOI_RS16250 or SOI_RS12525 or SOI_RS07365) and SOI_RS08165 and (SOI_RS16250 or SOI_RS07365 or SOI_RS12525)

143. Tetrahydrofolate secretion
   5,6,7,8-Tetrahydrofolate [cytosol] => 5,6,7,8-Tetrahydrofolate [extracellular space]

144. thiamine transport via ABC system
   ATP [cytosol] + Water [cytosol] + Thiamin [extracellular space] => ADP [cytosol] + proton [cytosol] + hydrogenphosphate [cytosol] + Thiamin [cytosol]
   Genes: 1157388.3.2884.peg

145. Thiamine Transport in via Proton Antiport
   proton [cytosol] + Thiamin [extracellular space] <=> proton [extracellular space] + Thiamin [cytosol]
   Genes: SOI_RS20395

146. L-threonine reversible transport via proton symport
   proton [extracellular space] + L-threonine [extracellular space] <=> proton [cytosol] + L-threonine [cytosol]

147. Trimethylamine N-oxide transport via proton symport, reversible
   proton [extracellular space] + Trimethylamine N-oxide [extracellular space] <=> proton [cytosol] + Trimethylamine N-oxide [cytosol]

148. Trimethylamine transport via proton symport, reversible
   proton [extracellular space] + trimethylamine [extracellular space] <=> proton [cytosol] + trimethylamine [cytosol]

149. trehalose transport via PEP:Pyr PTS, EC 2.7.1.69
   Phosphoenolpyruvate [cytosol] + Trehalose [extracellular space] => Pyruvate [cytosol] + alpha,alpha-Trehalose 6-phosphate [cytosol]
   Genes: unknown gene and SOI_RS15445 and SOI_RS15445 and SOI_RS08165

150. L-tryptophan reversible transport via proton symport
   proton [extracellular space] + L-tryptophan [extracellular space] <=> proton [cytosol] + L-tryptophan [cytosol]

151. Tyramine transport in via proton symport reversible
   proton [extracellular space] + Tyramine [extracellular space] <=> proton [cytosol] + Tyramine [cytosol]

152. L-tyrosine reversible transport via proton symport
   proton [extracellular space] + L-tyrosine [extracellular space] <=> proton [cytosol] + L-tyrosine [cytosol]
   Genes: 1157388.3.610.peg

153. uracil transport in via proton symport
   proton [extracellular space] + uracil [extracellular space] => proton [cytosol] + uracil [cytosol]
   Genes: SOI_RS20395 or SOI_RS13090

154. L-valine reversible transport via proton symport
   proton [extracellular space] + L-valine [extracellular space] <=> proton [cytosol] + L-valine [cytosol]
   Genes: SOI_RS05145

155. xanthine transport in via proton symport
   proton [extracellular space] + Xanthine [extracellular space] => proton [cytosol] + Xanthine [cytosol]
   Genes: 1157388.3.2205.peg

156. zinc transport via ABC system, EC 3.6.3.5
   ATP [cytosol] + Water [cytosol] + Zinc [extracellular space] => ADP [cytosol] + proton [cytosol] + hydrogenphosphate [cytosol] + Zinc [cytosol]
   Genes: SOI_RS04480 and SOI_RS04475 and SOI_RS04485

157. Major Facilitator (Mfs) Tcdb:2.A.18.6.3
   L-glutamate [extracellular space] + Sodium [extracellular space] => L-glutamate [cytosol] + Sodium [cytosol]
   Genes: SOI_RS06110

158. Major Facilitator(MFS) TCDB:2.A.1.14.6
   Chloride [extracellular space] <=> Chloride [cytosol]
   Genes: SOI_RS19160

159. 7-Aminoclonazepam transport, reversible, hypothetical reaction
   7-Aminoclonazepam [extracellular space] <=> 7-Aminoclonazepam [cytosol]

160. 7-Amino Nitrozepam transport, reversible, hypothetical reaction
   7-Amino Nitrozepam [extracellular space] <=> 7-Amino Nitrozepam [cytosol]

161. Chloramphenicol transport, reversible, hypothetical reaction
   Chloramphenicol [extracellular space] <=> Chloramphenicol [cytosol]

162. Clonazepam transport, reversible, hypothetical reaction
   Clonazepam [extracellular space] <=> Clonazepam [cytosol]

163. Nitrosochloramphenicol transport, reversible, hypothetical reaction
   Nitrosochloramphenicol [extracellular space] <=> Nitrosochloramphenicol [cytosol]

164. Nitrazepam transport, reversible, hypothetical reaction
   Nitrazepam, Benzalin, Neozepam [extracellular space] <=> Nitrazepam, Benzalin, Neozepam [cytosol]

165. Copper transport via ABC system, EC 3.6.3.4
   ATP [cytosol] + Cu2+ [extracellular space] + Water [cytosol] => ADP [cytosol] + Cu2+ [cytosol] + proton [cytosol] + hydrogenphosphate [cytosol]
   Genes: SOI_RS16970 or SOI_RS08915 or SOI_RS11570 or SOI_RS05680 or SOI_RS08390

166. Copper export via ATPase, EC 3.6.3, 3.6.3.4
   ATP [cytosol] + Cu2+ [cytosol] + Water [cytosol] => ADP [cytosol] + Cu2+ [extracellular space] + proton [cytosol] + hydrogenphosphate [cytosol]
   Genes: SOI_RS16970 or SOI_RS08915 or SOI_RS11570 or SOI_RS08390 or SOI_RS05680

167. H+/K+ Gastric/Non-Gastric P-ATPase And ABC ATPase, EC 3.6.3.10, 3.6.3.12
   ATP [cytosol] + Water [cytosol] + potassium [extracellular space] => ADP [cytosol] + proton [extracellular space] + potassium [cytosol] + hydrogenphosphate [cytosol]
   Genes: SOI_RS07460 or SOI_RS07455 or SOI_RS07465

168. potassium transport via uniport reversible (facilitated diffusion)
   potassium [extracellular space] <=> potassium [cytosol]

169. potassium proton antiporter irreversible
   proton [extracellular space] + potassium [cytosol] => proton [cytosol] + potassium [extracellular space]
   Genes: SOI_RS05665 or SOI_RS18375

170. ammonium transport out via K+ antiport
   potassium [cytosol] + Ammonium [extracellular space] => potassium [extracellular space] + Ammonium [cytosol]
   Genes: SOI_RS07355

171. magnesium transport via ABC system, EC 3.6.3.2
   ATP [cytosol] + Water [cytosol] + magnesium [extracellular space] => ADP [cytosol] + proton [cytosol] + magnesium [cytosol] + hydrogenphosphate [cytosol]

172. magnesium transport in/out via permease (no H+)
   magnesium [cytosol] <=> magnesium [extracellular space]
   Genes: SOI_RS09455

173. D-ribose transport out via ABC system
   ATP [cytosol] + Water [cytosol] + D-ribose [cytosol] => ADP [cytosol] + proton [cytosol] + hydrogenphosphate [cytosol] + D-ribose [extracellular space]
   Genes: SOI_RS18940 and unknown genes

174. D-ribose transport via ABC system, EC 3.6.3.17
   ATP [cytosol] + Water [cytosol] + D-ribose [extracellular space] => ADP [cytosol] + proton [cytosol] + hydrogenphosphate [cytosol] + D-ribose [cytosol]
   Genes: (unknown gene and SOI_RS18940 and unknown genes or SOI_RS18935

Subsystem: Transport, extracellular